De Novo Triacylglycerol Biosynthesis TG(18:1(9Z)/20:3(5Z,8Z,11Z)/22:4(7Z,10Z,13Z,16Z)) (SMP0066529, PW067539)

Organism: Mus musculus
Category: Metabolic

Description:
A triglyceride (TG, triacylglycerol, TAG, or triacylglyceride) is an ester derived from glycerol and three fatty acids. Triglycerides are the main constituents of body fat in humans and other animals, as well as vegetable fat. They are also present in the blood to enable the bidirectional transference of adipose fat and blood glucose from the liver, and are a major component of human skin oils (Wikipedia). De novo biosynthesis of triglycerides is also known as the phosphatidic acid pathway, and it is mainly associated with the liver and adipose tissue. All membrane-localized enzymes are coloured dark green in the image. First, dihydroxyacetone phosphate (or glycerone phosphate) from glycolysis is used by the cytosolic enzyme glycerol-3-phosphate dehydrogenase [NAD(+)] to synthesize sn-glycerol 3-phosphate. Second, the mitochondrial outer membrane enzyme glycerol-3-phosphate acyltransferase esterifies an acyl-group to the sn-1 position of sn-glycerol 3-phosphate to form 1-acyl-sn-glycerol 3-phosphate (lysophosphatidic acid or LPA). The next three steps are localized to the endoplasmic reticulum membrane. The enzyme 1-acyl-sn-glycerol-3-phosphate acyltransferase converts LPA into phosphatidic acid (1,2-diacyl-sn-glycerol 3-phosphate) by esterifying an acyl-group to the sn-2 position of the glycerol backbone. Next, magnesium-dependent phosphatidate phosphatase catalyzes the conversion of phosphatidic acid into diacylglycerol. Last, the enzyme diacylglycerol O-acyltransferase synthesizes triacylglycerol from diacylglycerol and a fatty acyl-CoA.

Reactions:
1. NADH + Dihydroxyacetone phosphate + Hydrogen Ion => NAD + Glycerol 3-phosphate; catalysed by Glycerol-3-phosphate dehydrogenase [NAD(+)], cytoplasmic (Gpd1)
2. Oleoyl-CoA + Glycerol 3-phosphate => Coenzyme A + LPA(18:1(9Z)/0:0); catalysed by Glycerol-3-phosphate acyltransferase 1, mitochondrial (Gpam)
3. Transport: LPA(18:1(9Z)/0:0) [Mitochondrial Outer Membrane] => LPA(18:1(9Z)/0:0) [Endoplasmic Reticulum Membrane]
4. LPA(18:1(9Z)/0:0) + Meadoyl-CoA => Coenzyme A + PA(18:1(9Z)/20:3(5Z,8Z,11Z)); catalysed by 1-acyl-sn-glycerol-3-phosphate acyltransferase beta (Agpat2)
5. PA(18:1(9Z)/20:3(5Z,8Z,11Z)) + Water => DG(18:1(9Z)/20:3(5Z,8Z,11Z)/0:0) + Phosphate; catalysed by Phosphatidate phosphatase LPIN1 (Lpin1)
6. DG(18:1(9Z)/20:3(5Z,8Z,11Z)/0:0) + Adrenoyl-CoA => Coenzyme A + TG(18:1(9Z)/20:3(5Z,8Z,11Z)/22:4(7Z,10Z,13Z,16Z)); catalysed by Diacylglycerol O-acyltransferase 1 (Dgat1)

Linked pathways:
Glycolysis via Dihydroxyacetone phosphate

Proteins:
Diacylglycerol O-acyltransferase 1 (Dgat1, Q9Z2A7); Glycerol-3-phosphate acyltransferase 1, mitochondrial (Gpam, Q61586); Phosphatidate phosphatase LPIN1 (Lpin1, Q91ZP3); 1-acyl-sn-glycerol-3-phosphate acyltransferase beta (Agpat2, Q8K3K7); Glycerol-3-phosphate dehydrogenase [NAD(+)], cytoplasmic (Gpd1, P13707)

Metabolites:
Adrenoyl-CoA; Coenzyme A; DG(18:1(9Z)/20:3(5Z,8Z,11Z)/0:0); Dihydroxyacetone phosphate; Glycerol 3-phosphate; Hydrogen Ion; LPA(18:1(9Z)/0:0); Meadoyl-CoA; NAD; NADH; Oleoyl-CoA; PA(18:1(9Z)/20:3(5Z,8Z,11Z)); Phosphate; TG(18:1(9Z)/20:3(5Z,8Z,11Z)/22:4(7Z,10Z,13Z,16Z)); Water